iEhel (maureencarey/paradigm): Glutathione metabolism
Organism: an organism or community that the file does not name
3 reactions.
The model file names no subsystems; reactions are grouped by the subsystem or pathway that their identifiers have in BiGG, VMH, KEGG or MetaCyc, so a group may be only a fragment of its pathway.

1. Glutathione peridoxase (GTHPi), EC 1.11.1.9
   2 Reduced glutathione + Hydrogen peroxide -> Oxidized glutathione + 2 H2O  (cytoplasm)

2. Glutathione hydralase (periplasmic) (GTHRDH_syn), EC 3.4.19.13
   Reduced glutathione + H2O -> Cys Gly + L-Glutamate  (cytoplasm)

3. Glutathione peroxidase (GTHPe), EC 1.11.1.9
   2 Reduced glutathione + Hydrogen peroxide -> Oxidized glutathione + 2 H2O  (extracellular)